One subsystem of Generated from BioCyc Pathway/Genome Database (bernardnguyen/RetSynth), a genome-scale metabolic model of an organism or community that the file does not name: 6 reactions and 5 genes.

- anthranilate + L-tryptophan + L-alanine + 3 ATP → fumiquinazoline F + 3 diphosphate + 3 AMP + H2O + 2 H+ in the CCO-CYTOSOL. RXN-15746 (EC 6.3.2.-), encoded by (G-44008) or (G-34535).
- fumiquinazoline F + 3 NADH + 3 H+ + 2 oxygen → fumiquinazoline F-indoline-2',3'-diol + 3 NAD+ + 2 H2O in the CCO-CYTOSOL. RXN-15747-CPD-16968/NADH/PROTON/OXYGEN-MOLECULE//CPD-16969/NAD/WATER.59. (EC 1.14.13.-), encoded by G-34536.
- fumiquinazoline F-indoline-2',3'-diol + L-alanine + ATP → fumiquinazoline A + AMP + diphosphate + H2O + H+ in the CCO-CYTOSOL. RXN-15748 (EC 6.3.2.-), encoded by G-34541.
- fumiquinazoline A + oxygen → fumiquinazoline C + hydrogen peroxide in the CCO-CYTOSOL. fumiquinazoline A oxidase (EC 1.5.3.-), encoded by G-34552.
- fumiquinazoline C → fumiquinazoline D in the CCO-CYTOSOL. RXN-15750, no gene assigned.
- fumiquinazoline F + 3 NADPH + 3 H+ + 2 oxygen → fumiquinazoline F-indoline-2',3'-diol + 3 NADP+ + 2 H2O in the CCO-CYTOSOL. RXN-15747-CPD-16968/NADPH/PROTON/OXYGEN-MOLECULE//CPD-16969/NADP/WATER.61. (EC 1.14.13.-), encoded by G-34536.

Genes: G-44008, G-34535, G-34552, G-34541, G-34536

Subsystem: fumiquinazoline D biosynthesis